De Novo Triacylglycerol Biosynthesis TG(a-25:0/16:0/a-21:0) (PW164757)

Organism: Bos taurus
Category: Metabolic
Propagated by homology from PW039800

Reactions among these elements:
1. PA(a-25:0/16:0) + Water => DG(a-25:0/16:0/0:0) + Phosphate; catalysed by Phosphatidate phosphatase
2. DG(a-25:0/16:0/0:0) + Anteisoheneicosanoyl-CoA => TG(a-25:0/16:0/a-21:0) + Coenzyme A; catalysed by Diacylglycerol O-acyltransferase
3. Dihydroxyacetone phosphate + NADH => Glycerol 3-phosphate + NAD; catalysed by Glycerol-3-phosphate dehydrogenase [NAD(+)], cytoplasmic (GPD1)
4. Anteisopentacosanoyl-CoA + Glycerol 3-phosphate => Coenzyme A + LysoPA(a-25:0/0:0); catalysed by Glycerol-3-phosphate acyltransferase (GNPAT)

Proteins:
Glycerol-3-phosphate dehydrogenase [NAD(+)], cytoplasmic (GPD1, Q5EA88)

Metabolites:
Anteisoheneicosanoyl-CoA; Anteisopentacosanoyl-CoA; Coenzyme A; DG(a-25:0/16:0/0:0); Dihydroxyacetone phosphate; Glycerol 3-phosphate; Hydrogen Ion; LysoPA(a-25:0/0:0); NAD; NADH; PA(a-25:0/16:0); Phosphate; TG(a-25:0/16:0/a-21:0); Water

Summary:
A triglyceride (TG, triacylglycerol, TAG, or triacylglyceride) is an ester derived from glycerol and three fatty acids. Triglycerides are the main constituents of body fat in humans and other animals, as well as vegetable fat. They are also present in the blood to enable the bidirectional transference of adipose fat and blood glucose from the liver, and are a major component of human skin oils. (Wikipedia) De novo biosynthesis of triglycerides is also known as the phosphatidic acid pathway, and it is mainly associated with the liver and adipose tissue. All membrane-localized enzymes are coloured dark green in the image. First, dihydroxyacetone phosphate (or glycerone phosphate) from glycolysis is used by the cytosolic enzyme glycerol-3-phosphate dehydrogenase [NAD(+)] to synthesize sn-glycerol 3-phosphate. Second, the mitochondrial outer membrane enzyme glycerol-3-phosphate acyltransferase esterifies an acyl-group to the sn-1 position of sn-glycerol 3-phosphate to form 1-acyl-sn-glycerol 3-phosphate (lysophosphatidic acid or LPA). The next three steps are localized to the endoplasmic reticulum membrane. The enzyme 1-acyl-sn-glycerol-3-phosphate acyltransferase converts LPA into phosphatidic acid (1,2-diacyl-sn-glycerol 3-phosphate) by esterifying an acyl-group to the sn-2 position of the glycerol backbone. Next, magnesium-dependent phosphatidate phosphatase catalyzes the conversion of phosphatidic acid into diacylglycerol. Last, the enzyme diacylglycerol O-acyltransferase synthesizes triacylglycerol from diacylglycerol and a fatty acyl-CoA.